Energy Metabolism in an organism or community that the file does not name
Subsystem of P_distasonis (behzadk/ParaGEM), a genome-scale metabolic model of an organism or community that the file does not name. It holds 8 reactions and 9 genes.
The model file names no subsystems; reactions are grouped by the subsystem or pathway that their identifiers have in BiGG, VMH, KEGG or MetaCyc, so a group may be only a fragment of its pathway.

1. Quinon:iron(III) oxidoreductase
   2 Fe3+ [extracellular space] + Ubiquinol [cytosol] => 2 Fe2+ [extracellular space] + 2 H+ [extracellular space] + Ubiquinone [cytosol]

2. NADH dehydrogenase
   3 H+ [cytosol] + NADH [cytosol] + Ubiquinone [cytosol] => NAD+ [cytosol] + 2 H+ [extracellular space] + Ubiquinol [cytosol]
   Genes: ABR42809_1

3. Rubredoxin oxidoreductase
   NADH + 2 Rubredoxin oxidized => H+ + NAD+ + 2 Rubredoxin reduced  (cytosol)
   Genes: ABR42317_1 and ABR43235_1

4. Cytochrome b Cytochrome c electron transfer
   Ferrocytochrome c C42H53FeN8O6S2 + Ferricytochrome c <=> Ferricytochrome b + Ferrocytochrome C  (cytosol)
   Genes: ABR42814_1

5. Cytochrome b Menaquinone oxidoreductase
   Menaquinol 8 [cytosol] + 2 Ferricytochrome b [cytosol] => Menaquinone 8 [cytosol] + 2 H+ [periplasm] + 2 Ferrocytochrome c C42H53FeN8O6S2 [cytosol]

6. Hydrogenase (menaquinone8: 2 protons)
   2 H+ [cytosol] + H2 [cytosol] + Menaquinone 8 [cytosol] => Menaquinol 8 [cytosol] + 2 H+ [extracellular space]
   Genes: ABR43550_1 and ABR43551_1 and ABR43552_1

7. Ferredoxin NADH linked hydrogenase
   3 H+ + NADH + Ferredoxin (reduced form 4:2) => 2 H2 + NAD+ + Ferredoxin (oxidized form 4:2)  (cytosol)
   Genes: ABR42809_1 and ABR42810_1 and ABR42811_1

8. Ferredoxin NADPH linked hydrogenase
   2 H2 + NADP+ + Ferredoxin (oxidized form 4:2) <=> 3 H+ + NADPH + Ferredoxin (reduced form 4:2)  (cytosol)
   Genes: ABR42809_1 and ABR42810_1 and ABR42811_1